One subsystem of AGORA2 Bacillus cereus 03BB102, a genome-scale metabolic model of Bacillus cereus 03BB102, version 2.01: 3 reactions and 5 genes.

- 2-Hydroxymuconate <-> 4-Oxalocrotonate in the cytosol. 4-oxalocrotonate tautomerase (EC 5.3.2.6), encoded by WP_001121638.1 or AS54_RS11720 or AS54_RS28185. MetaNetX MNXR59574.
- cis-1,2-dihydroxycyclohexa-3,5-diene-1-carboxylate + NAD+ -> Catechol + CO2 + H+ + NADH in the cytosol. 1,2-dihydrodihydroxybenzoate dehydrogenase (EC 1.3.1.25), encoded by WP_001100501.1. MetaNetX MNXR989.
- 2-Carboxy-2,5-dihydro-5-oxofuran-2-acetate + H+ -> 5-Oxo-4,5-dihydrofuran-2-acetate + CO2 in the cytosol. 4-carboxymuconolactone decarboxylase (EC 4.1.1.44), encoded by WP_000536694.1. MetaNetX MNXR228.

Genes: WP_001121638.1, AS54_RS11720, AS54_RS28185, WP_001100501.1, WP_000536694.1

Subsystem: Benzoate degradation